One subsystem of AGORA2 Lactobacillus casei ATCC 334, a genome-scale metabolic model of Lactobacillus casei ATCC 334, version 2.01: 49 reactions and 26 genes.
Reactions are grouped by the subsystem they have in other AGORA2 strains.

- N-Acetyl-beta-D-mannosaminyl-1,4-N-acetyl-D- glucosaminyldiphosphoundecaprenol + 45 CDPglycerol ⇌ 45 CMP + 45 H+ + Prenol-45n teichoic acid in the cytoplasm. CDP-glycerol polyglycerophosphate glycerophosphotransferase, no gene assigned.
- 45 D-alanine + 45 ATP + Prenol-45n teichoic acid → 45 AMP + 45 H2O + 45 Diphosphate + Prenol-45n teichoic acid-alanine substituted in the cytoplasm. D-alanine-polyphosphoribitol ligase, encoded by 321967.8.peg.786 and 321967.8.peg.787 and 321967.8.peg.788 and 321967.8.peg.789.
- Peptidoglycan polymer (n-1 subunits) + Prenol-45n teichoic acid-alanine substituted ⇌ glycerol teichoic acid (n=45), linked, D-ala substituted + Undecaprenyl phosphate in the cytoplasm. Teichoic acid D-alanine substituted export, no gene assigned.
- UDP-N-acetyl-alpha-D-glucosamine(2-) + Undecaprenyl phosphate → UMP + Undecaprenyl diphospho N-acetyl-glucosamine in the cytoplasm. UDP-N-acetylglucosamine:undecaprenylphosphate N-acetylglucosamine -1-phosphate transferase (EC 2.7.8.33), no gene assigned.
- H2O + 30 UDP-N-acetyl-D-galactosamine(2-) + 30 UDPglucose ⇌ minor teichoic acid (acetylgalactosamine glucose phosphate, n=30) + 30 UDP + 30 UMP in the cytoplasm. Minor teichoic acid synthesis (n=30), no gene assigned.
- 45 UDP-N-acetyl-D-galactosamine(2-) + 45 UDP-D-glucuronate ⇌ 45 H+ + teichuronic acid (GlcA + GalNac, 45 repeating unit) + 45 UDP + 45 UMP in the cytoplasm. teichuronic acid n=45 unlinked GalNAc-GlcA repeated, encoded by 321967.8.peg.247.
- UDP-N-acetylmuramoyl-L-alanyl-gamma-D-glutamyl-L-lysyl-D-alanyl-D-alanine + Undecaprenyl phosphate → Undecaprenyl-diphospho-N-acetylmuramoyl-L-alanyl-gamma-D-glutamyl-L-lysyl-D-alanyl-D-alanine + UMP in the cytoplasm. phospho-N-acetylmuramoyl-pentapeptide-transferase (gamma-glutamate) (EC 2.7.8.13), encoded by 321967.8.peg.1226.
- Undecaprenyl-diphospho-N-acetylmuramoyl-L-alanyl-gamma-D-glutamyl-L-lysyl-D-alanyl-D-alanine + UDP-N-acetyl-alpha-D-glucosamine(2-) → H+ + Undecaprenyl-diphospho-N-acetylmuramoyl-(N-acetylglucosamine)-L-alanyl-gamma-D-glutamyl-L-lysyl-D-alanyl-D-alanine + UDP in the cytoplasm. UDP-N-acetylglucosamine-N-acetylmuramyl-(pentapeptide)pyrophosphoryl-undecaprenol N-acetylglucosamine transferase (EC 2.4.1.227), encoded by 321967.8.peg.1228.
- ATP + Ammonium + Undecaprenyl-diphospho-N-acetylmuramoyl-(N-acetylglucosamine)-L-alanyl-gamma-D-glutamyl-L-lysyl-D-alanyl-D-alanine → ADP + H+ + phosphate + Undecaprenyl-diphospho-N-acetylmuramoyl-(N-acetylglucosamine)-L-alanyl-D-isoglutaminyl-L-lysyl-D-alanyl-D-alanine in the cytoplasm. glutamine synthetase (uaaGgla) (EC 6.3.1.2), encoded by 321967.8.peg.1619.
- Undecaprenyl phosphate + UDP-N-acetylmuramoyl-L-alanyl-D-glutamyl-meso-2,6-diaminopimeloyl-D-alanyl-D-alanine → Undecaprenyl-diphospho-N-acetylmuramoyl-L-alanyl-D-glutamyl-meso-2,6-diaminopimeloyl-D-alanyl-D-alanine + UMP in the cytoplasm. phospho-N-acetylmuramoyl-pentapeptide-transferase (meso-2,6-diaminopimelate) (EC 2.7.8.13), encoded by 321967.8.peg.1226.
- UDP-N-acetyl-alpha-D-glucosamine(2-) + Undecaprenyl-diphospho-N-acetylmuramoyl-L-alanyl-D-glutamyl-meso-2,6-diaminopimeloyl-D-alanyl-D-alanine → H+ + Undecaprenyl-diphospho-N-acetylmuramoyl-(N-acetylglucosamine)-L-ala-D-glu-meso-2,6-diaminopimeloyl-D-ala-D-ala + UDP in the cytoplasm. UDP-N-acetylglucosamine-N-acetylmuramyl-(pentapeptide)pyrophosphoryl-undecaprenol N-acetylglucosamine transferase (EC 2.4.1.227), encoded by 321967.8.peg.1228.
- ATP + Ammonium + Undecaprenyl-diphospho-N-acetylmuramoyl-(N-acetylglucosamine)-L-ala-D-glu-meso-2,6-diaminopimeloyl-D-ala-D-ala → ADP + H+ + phosphate + Undecaprenyl-diphospho-N-acetylmuramoyl-(N-acetylglucosamine)-L-alanyl-D-glutaminyl-meso-2,6-diaminopimeloyl-D-alanyl-D-alanine in the cytoplasm. glutamine synthetase (uaagmda) (EC 6.3.1.2), encoded by 321967.8.peg.1619.
- Peptidoglycan polymer (n-1 subunits) + H+ + Undecaprenyl-diphospho-N-acetylmuramoyl-(N-acetylglucosamine)-L-ala-D-glu-meso-2,6-diaminopimeloyl-D-ala-D-ala → Peptidoglycan polymer (n subunits) + CO2 + Undecaprenyl diphosphate in the cytoplasm. Peptidoglycan subunit synthesis, encoded by 321967.8.peg.1442 or 321967.8.peg.1694 or 321967.8.peg.802.
- H2O + Undecaprenyl diphosphate → H+ + phosphate + Undecaprenyl phosphate in the cytoplasm. undecaprenyl-diphosphatase (EC 3.6.1.27), encoded by 321967.8.peg.864.
- Peptidoglycan polymer (n-1 subunits) + Prenol-45n teichoic acid-glucose substituted ⇌ glycerol teichoic acid (n=45), linked, glucose substituted + Undecaprenyl phosphate in the cytoplasm. Teichoic acid glucose substituted export, no gene assigned.
- Peptidoglycan polymer (n-1 subunits) + Prenol-45n teichoic acid ⇌ glycerol teichoic acid (n=45), linked, unsubstituted + Undecaprenyl phosphate in the cytoplasm. Teichoic acid unsubstituted export, no gene assigned.
- Prenol-45n teichoic acid + 45 UDPglucose ⇌ 45 H+ + Prenol-45n teichoic acid-glucose substituted + 45 UDP in the cytoplasm. Polyglycerol-phosphate alpha-glucosyltransferase, encoded by 321967.8.peg.849 and 321967.8.peg.850.
- Acetyl-CoA + D-Glucosamine 1-phosphate → N-Acetyl-D-glucosamine 1-phosphate + CoA + H+ in the cytoplasm. glucosamine-1-phosphate N-acetyltransferase (EC 2.3.1.157), encoded by 321967.11.peg.2527 and 321967.8.peg.2510.
- ATP + Ammonium + Undecaprenyl-diphospho-N-acetylmuramoyl-(N-acetylglucosamine)-L-alanyl-D-glutamyl-L-lysyl-D-alanyl-D-alanine → ADP + H+ + phosphate + Undecaprenyl-diphospho-N-acetylmuramoyl-(N-acetylglucosamine)-L-alanyl-D-glutaminyl-L-lysyl-D-alanyl-D-alanine in the cytoplasm. glutamine synthetase (uaaAgld) (EC 6.3.1.2), encoded by 321967.8.peg.1619.
- Glycerol 3-phosphate + fa6coa,Iso-C16:0 CoA Isohexadecanoyl-CoA ⇌ 1-hexadecanoyl-sn-glycerol 3-phosphate + CoA in the cytoplasm. Hexadecanoyl(palmitoyl)-glycerol-3-phosphate O-acyltransferase, encoded by 321967.8.peg.1364 and 321967.8.peg.1581.
- D-Glucosamine 1-phosphate ⇌ D-Glucosamine 6-phosphate in the cytoplasm. phosphoglucosamine mutase (EC 5.4.2.10), encoded by 321967.11.peg.920 or 321967.8.peg.976.
- Glycerol 3-phosphate + Stearoyl-CoA (n-C18:0CoA) → 1-octadecanoyl-sn-glycerol 3-phosphate + CoA in the cytoplasm. Stearoyl-glycerol-3-phosphate O-acyltransferase, encoded by 321967.8.peg.1364 and 321967.8.peg.1581.
- Glycerol 3-phosphate + Tetradecanoyl-CoA (n-C14:0CoA) ⇌ 1-tetradecanoyl-sn-glycerol 3-phosphate + CoA in the cytoplasm. Tetradecanoyl-CoA(myristoyl)-glycerol-3-phosphate O-acyltransferase, encoded by 321967.8.peg.1364 and 321967.8.peg.1581.
- dTDP-4-dehydro-6-deoxy-alpha-D-glucose(2-) → dTDP-4-dehydro-6-deoxy-L-mannose(2-) in the cytoplasm. DTDP-4-Dehydrorhamnose 3, 5-Epimerase (EC 5.1.3.13), encoded by 321967.8.peg.1961.
- Myristoyllipoteichoic acid (n=24), linked, unsubstituted + 24 UDPglucose ⇌ 24 H+ + Myristoyllipoteichoic acid (n=24), linked, glucose substituted + 24 UDP in the cytoplasm. Myristoyl-lipoteichoic acid synthesis n=24 linked glucose substituted, encoded by 321967.8.peg.849 and 321967.8.peg.850.
- Palmitoyllipoteichoic acid (n=24), linked, unsubstituted + 24 UDPglucose ⇌ 24 H+ + Palmitoyllipoteichoic acid (n=24), linked, glucose substituted + 24 UDP in the cytoplasm. Palmitoyl-lipoteichoic acid synthesis n=24 linked glucose substituted, encoded by 321967.8.peg.849 and 321967.8.peg.850.
- Stearoyllipoteichoic acid (n=24), linked, unsubstituted + 24 UDPglucose ⇌ 24 H+ + Stearoyllipoteichoic acid (n=24), linked, glucose substituted + 24 UDP in the cytoplasm. Stearoyl-lipoteichoic acsd synthesis n=24 linked glucose substituted, encoded by 321967.8.peg.849 and 321967.8.peg.850.
- Anteisopentadecanoyllipoteichoic acid (n=24), linked, unsubstituted + 24 UDPglucose ⇌ Anteisopentadecanoyllipoteichoic acid (n=24), linked, glucose substituted + 24 H+ + 24 UDP in the cytoplasm. Anteisopentadecanoyl-lipoteichoic acid synthesis n=24 linked glucose substituted, encoded by 321967.8.peg.849 and 321967.8.peg.850.
- Anteisoheptadecanoyllipoteichoic acid (n=24), linked, unsubstituted + 24 UDPglucose ⇌ Anteisoheptadecanoyllipoteichoic acid (n=24), linked, glucose substituted + 24 H+ + 24 UDP in the cytoplasm. Anteisoheptadecanoyl-lipoteichoic acid synthesis n=24 linked glucose substituted, encoded by 321967.8.peg.849 and 321967.8.peg.850.
- Isotetradecanoyllipoteichoic acid (n=24), linked, unsubstituted + 24 UDPglucose ⇌ 24 H+ + Isotetradecanoyllipoteichoic acid (n=24), linked, glucose substituted + 24 UDP in the cytoplasm. Isotetradecanoyl-lipoteichoic acid synthesis n=24 linked glucose substituted, encoded by 321967.8.peg.849 and 321967.8.peg.850.
- Isopentadecanoyllipoteichoic acid (n=24), linked, unsubstituted + 24 UDPglucose ⇌ 24 H+ + Isopentadecanoyllipoteichoic acid (n=24), linked, glucose substituted + 24 UDP in the cytoplasm. Isopentadecanoyl-lipoteichoic acid synthesis n=24 linked glucose substituted, encoded by 321967.8.peg.849 and 321967.8.peg.850.
- Isohexadecanoyllipoteichoic acid (n=24), linked, unsubstituted + 24 UDPglucose ⇌ 24 H+ + Isohexadecanoyllipoteichoic acid (n=24), linked, glucose substituted + 24 UDP in the cytoplasm. Isohexadecanoyl-lipoteichoic acid synthesis n=24 linked glucose substituted, encoded by 321967.8.peg.849 and 321967.8.peg.850.
- Isoheptadecanoyllipoteichoic acid (n=24), linked, unsubstituted + 24 UDPglucose ⇌ 24 H+ + Isoheptadecanoyllipoteichoic acid (n=24), linked, glucose substituted + 24 UDP in the cytoplasm. Isoheptadecanoyl-lipoteichoic acid synthesis n=24 linked glucose substituted, encoded by 321967.8.peg.849 and 321967.8.peg.850.
- 24 D-alanine + 24 ATP + Myristoyllipoteichoic acid (n=24), linked, unsubstituted → 24 AMP + 24 H2O + Myristoyllipoteichoic acid (n=24), linked, D-alanine substituted + 24 Diphosphate in the cytoplasm. Myristoyl-lipoteichoic acid synthesis n=24 unlinked D-alanine substituted, encoded by 321967.8.peg.789.
- 24 D-alanine + 24 ATP + Palmitoyllipoteichoic acid (n=24), linked, unsubstituted → 24 AMP + 24 H2O + Palmitoyllipoteichoic acid (n=24), linked, D-alanine substituted + 24 Diphosphate in the cytoplasm. Palmitoyl-lipoteichoic acid synthesis n=24 unlinked D-alanine substituted, encoded by 321967.8.peg.789.
- 24 D-alanine + 24 ATP + Stearoyllipoteichoic acid (n=24), linked, unsubstituted → 24 AMP + 24 H2O + 24 Diphosphate + Stearoyllipoteichoic acid (n=24), linked, D-alanine substituted in the cytoplasm. Stearoyl-lipoteichoic acid synthesis n=24 unlinked D-alanine substituted, encoded by 321967.8.peg.789.
- Anteisopentadecanoyllipoteichoic acid (n=24), linked, unsubstituted + 24 D-alanine + 24 ATP → Anteisopentadecanoyllipoteichoic acid (n=24), linked, D-alanine substituted + 24 AMP + 24 H2O + 24 Diphosphate in the cytoplasm. Anteisopentadecanoyl-lipoteichoic acid synthesis n=24 unlinked D-alanine substituted, encoded by 321967.8.peg.789.
- Anteisoheptadecanoyllipoteichoic acid (n=24), linked, unsubstituted + 24 D-alanine + 24 ATP → Anteisoheptadecanoyllipoteichoic acid (n=24), linked, D-alanine substituted + 24 AMP + 24 H2O + 24 Diphosphate in the cytoplasm. Anteisoheptadecanoyl-lipoteichoic acid synthesis n=24 unlinked D-alanine substituted, encoded by 321967.8.peg.789.
- 24 D-alanine + 24 ATP + Isotetradecanoyllipoteichoic acid (n=24), linked, unsubstituted → 24 AMP + 24 H2O + Isotetradecanoyllipoteichoic acid (n=24), linked, D-alanine substituted + 24 Diphosphate in the cytoplasm. Isotetradecanoyl-lipoteichoic acid synthesis n=24 unlinked D-alanine substituted, encoded by 321967.8.peg.789.
- 24 D-alanine + 24 ATP + Isopentadecanoyllipoteichoic acid (n=24), linked, unsubstituted → 24 AMP + 24 H2O + Isopentadecanoyllipoteichoic acid (n=24), linked, D-alanine substituted + 24 Diphosphate in the cytoplasm. Isopentadecanoyl-lipoteichoic acid synthesis n=24 unlinked D-alanine substituted, encoded by 321967.8.peg.789.
- 24 D-alanine + 24 ATP + Isohexadecanoyllipoteichoic acid (n=24), linked, unsubstituted → 24 AMP + 24 H2O + Isohexadecanoyllipoteichoic acid (n=24), linked, D-alanine substituted + 24 Diphosphate in the cytoplasm. Isohexadecanoyl-lipoteichoic acid synthesis n=24 unlinked D-alanine substituted, encoded by 321967.8.peg.789.
- 24 D-alanine + 24 ATP + Isoheptadecanoyllipoteichoic acid (n=24), linked, unsubstituted → 24 AMP + 24 H2O + Isoheptadecanoyllipoteichoic acid (n=24), linked, D-alanine substituted + 24 Diphosphate in the cytoplasm. Isoheptadecanoyl-lipoteichoic acid synthesis n=24 unlinked D-alanine substituted, encoded by 321967.8.peg.789.
- H+ + NADPH + UDP-N-acetyl-3-O-(1-carboxyvinyl)-D-glucosamine → NADP+ + UDP-N-acetylmuramate in the cytoplasm. UDP-N-acetylenolpyruvoylglucosamine reductase (EC 1.1.1.158), encoded by 321967.8.peg.961.
- L-alanine + ATP + UDP-N-acetylmuramate → ADP + H+ + phosphate + UDP-N-acetylmuramoyl-L-alanine in the cytoplasm. UDP-N-acetylmuramoyl-L-alanine synthetase (EC 6.3.2.8), encoded by 321967.8.peg.1679.
- ATP + D-Glutamate + UDP-N-acetylmuramoyl-L-alanine → ADP + H+ + phosphate + UDP-N-acetylmuramoyl-L-alanyl-D-glutamate in the cytoplasm. UDP-N-acetylmuramoyl-L-alanyl-D-glutamate synthetase (EC 6.3.2.9), encoded by 321967.8.peg.1227.
- meso-2,6-Diaminoheptanedioate + ATP + UDP-N-acetylmuramoyl-L-alanyl-D-glutamate → ADP + H+ + phosphate + UDP-N-acetylmuramoyl-L-alanyl-D-gamma-glutamyl-meso-2,6-diaminopimelate in the cytoplasm. UDP-N-acetylmuramoyl-L-alanyl-D-glutamyl-meso-2,6-diaminopimelate synthetase (EC 6.3.2.13), no gene assigned.
- D-Alanyl-D-alanine + ATP + UDP-N-acetylmuramoyl-L-alanyl-D-gamma-glutamyl-meso-2,6-diaminopimelate → ADP + H+ + phosphate + UDP-N-acetylmuramoyl-L-alanyl-D-glutamyl-meso-2,6-diaminopimeloyl-D-alanyl-D-alanine in the cytoplasm. UDP-N-acetylmuramoyl-L-alanyl-D-glutamyl-meso-2,6-diaminopimeloyl-D-alanyl-D-alanine synthetase (EC 6.3.2.15), encoded by 321967.8.peg.2488.
- Farnesyl diphosphate + 8 Isopentenyl diphosphate → 8 Diphosphate + Undecaprenyl diphosphate in the cytoplasm. Undecaprenyl diphosphate synthase (EC 2.5.1.31), no gene assigned.
- 2-Octaprenyl-6-methoxy-1,4-benzoquinone + S-Adenosyl-L-methionine → 2-Octaprenyl-3-methyl-6-methoxy-1,4-benzoquinone + S-Adenosyl-L-homocysteine + H+ in the cytoplasm. URFGTT (EC 2.1.1.-), encoded by 321967.8.peg.448.

Genes: 321967.8.peg.786, 321967.8.peg.787, 321967.8.peg.788, 321967.8.peg.789, 321967.11.peg.2527, 321967.8.peg.2510, 321967.8.peg.1619, 321967.8.peg.1364, 321967.8.peg.1581, 321967.8.peg.1226, 321967.8.peg.1442, 321967.8.peg.1694, 321967.8.peg.802, 321967.11.peg.920, 321967.8.peg.976, 321967.8.peg.849, 321967.8.peg.850, 321967.8.peg.1961, 321967.8.peg.247, 321967.8.peg.1228, 321967.8.peg.1227, 321967.8.peg.1679, 321967.8.peg.961, 321967.8.peg.864, 321967.8.peg.2488, 321967.8.peg.448

Subsystem: Cell wall biosynthesis